# Cardiolipin Biosynthesis CL(i-14:0/i-15:0/i-24:0/i-15:0) (SMP0062946, PW063905)

Organism: Homo sapiens
Category: Disease

## Steps
1. NADH + Dihydroxyacetone phosphate + Hydrogen Ion => NAD + Glycerol 3-phosphate; catalysed by Glycerol-3-phosphate dehydrogenase [NAD(+)], cytoplasmic (GPD1)
2. Isotetradecanoyl-CoA + Glycerol 3-phosphate => Coenzyme A + LPA(i-14:0/0:0); catalysed by Glycerol-3-phosphate acyltransferase 1, mitochondrial (GPAM)
3. LPA(i-14:0/0:0) + Isopentadecanoyl-CoA => Coenzyme A + PA(i-14:0/i-15:0); catalysed by 1-acyl-sn-glycerol-3-phosphate acyltransferase epsilon (AGPAT5)
4. Cytidine triphosphate + PA(i-14:0/i-15:0) => CDP-DG(i-14:0/i-15:0) + Pyrophosphate; catalysed by Phosphatidate cytidylyltransferase 2 (CDS2); EC 2.7.7.41
5. CDP-DG(i-14:0/i-15:0) + Glycerol 3-phosphate => PGP(i-14:0/i-15:0) + Cytidine monophosphate; catalysed by CDP-diacylglycerol--glycerol-3-phosphate 3-phosphatidyltransferase, mitochondrial (PGS1); EC 2.7.8.5
6. PGP(i-14:0/i-15:0) + Water => PG(i-14:0/i-15:0) + Phosphate; catalysed by Phosphatidylglycerophosphatase and protein-tyrosine phosphatase 1 (PTPMT1)
7. PG(i-14:0/i-15:0) + CDP-DG(i-24:0/i-15:0) => Cytidine monophosphate + CL(i-14:0/i-15:0/i-24:0/i-15:0); catalysed by Cardiolipin synthase (CRLS1)

## Linked pathways
Glycolysis via Dihydroxyacetone phosphate

## Proteins
Phosphatidate cytidylyltransferase 2 (CDS2, O95674); Cardiolipin synthase (CRLS1, Q9UJA2); CDP-diacylglycerol--glycerol-3-phosphate 3-phosphatidyltransferase, mitochondrial (PGS1, Q32NB8); Glycerol-3-phosphate acyltransferase 1, mitochondrial (GPAM, Q9HCL2); Glycerol-3-phosphate dehydrogenase [NAD(+)], cytoplasmic (GPD1, P21695); Phosphatidylglycerophosphatase and protein-tyrosine phosphatase 1 (PTPMT1, Q8WUK0); 1-acyl-sn-glycerol-3-phosphate acyltransferase epsilon (AGPAT5, Q9NUQ2)

## Metabolites
CDP-DG(i-14:0/i-15:0); CDP-DG(i-24:0/i-15:0); CL(i-14:0/i-15:0/i-24:0/i-15:0); Coenzyme A; Cytidine monophosphate; Cytidine triphosphate; Dihydroxyacetone phosphate; Glycerol 3-phosphate; Hydrogen Ion; Isopentadecanoyl-CoA; Isotetradecanoyl-CoA; LPA(i-14:0/0:0); NAD; NADH; PA(i-14:0/i-15:0); PG(i-14:0/i-15:0); PGP(i-14:0/i-15:0); Phosphate; Pyrophosphate; Water

## Summary
Cardiolipin (CL) is an important component of the inner mitochondrial membrane where it constitutes about 20% of the total lipid composition. It is essential for the optimal function of numerous enzymes that are involved in mitochondrial energy metabolism. (Wikipedia) Cardiolipin biosynthesis occurs mainly in the mitochondria, but there also exists an alternative synthesis route for CDP-diacylglycerol that takes place in the endoplasmic reticulum. This second route may supplement this pathway. All membrane-localized enzymes are coloured dark green in the image. First, dihydroxyacetone phosphate (or glycerone phosphate) from glycolysis is used by the cytosolic enzyme glycerol-3-phosphate dehydrogenase [NAD(+)] to synthesize sn-glycerol 3-phosphate. Second, the mitochondrial outer membrane enzyme glycerol-3-phosphate acyltransferase esterifies an acyl-group to the sn-1 position of sn-glycerol 3-phosphate to form 1-acyl-sn-glycerol 3-phosphate (lysophosphatidic acid or LPA). Third, the enzyme 1-acyl-sn-glycerol-3-phosphate acyltransferase converts LPA into phosphatidic acid (PA or 1,2-diacyl-sn-glycerol 3-phosphate) by esterifying an acyl-group to the sn-2 position of the glycerol backbone. PA is then transferred to the inner mitochondrial membrane to continue cardiolipin synthesis. Fourth, magnesium-dependent phosphatidate cytidylyltransferase catalyzes the conversion of PA into CDP-diacylglycerol. Fifth, CDP-diacylglycerol--glycerol-3-phosphate 3-phosphatidyltransferase synthesizes phosphatidylglycerophosphate (PGP). Sixth, phosphatidylglycerophosphatase and protein-tyrosine phosphatase dephosphorylates PGP to form phosphatidylglycerol (PG). Last, cardiolipin synthase catalyzes the synthesis of cardiolipin by transferring a phosphatidyl group from a second CDP-diacylglycerol to PG. It requires a divalent metal cation cofactor. Newly synthesized cardiolipins undergo remodeling, a process carried out by the enzyme tafazzin. A mutated tafazzin gene disrupts this post-synthetic remodeling and causes Barth syndrome (BTHS), an X-linked human disease (PMID: 16973164). BTHS patients seem to lack acyl specificity and consequently, many potential cardiolipin species can exist (PMID: 16226238).

## References
PMID 16678169, PMID 21173190, PMID 22409430, PMID 18238778, PMID 16460752, PMID 24549054, PMID 7772607, PMID 14702039, PMID 17974005